One subsystem of Path2Models BMID000000142842, a genome-scale metabolic model of Thiocystis violascens (strain ATCC 17096 / DSM 198 / 6111): 25 reactions and 30 genes.
The model assigns no subsystems; reactions are grouped by the KEGG pathway of their KEGG reaction, so a group may be only a fragment of its pathway. Arrows are two-way because the pipeline did not curate directions.

1. oxalosuccinate carboxy-lyase (2-oxoglutarate-forming), EC 1.1.1.41, 1.1.1.42, 4.1.1.-
   H(+) + oxalatosuccinate(3-) <=> CO(2) + 2-oxoglutarate  (intracellular)
   Genes: Thivi_4572
   KEGG R00268

2. R00621, EC 1.2.4.2
   2 H(+) + 2-oxoglutarate + Thiamine diphosphate <=> CO(2) + 3-Carboxy-1-hydroxypropyl-ThPP  (intracellular)
   Genes: Thivi_3855 or Thivi_0001 or Thivi_3404 or Thivi_3854
   KEGG R00621

3. R03316, EC 1.2.4.2
   [Dihydrolipoyllysine-residue succinyltransferase] S-succinyldihydrolipoyllysine + Thiamine diphosphate <=> 3-Carboxy-1-hydroxypropyl-ThPP + Enzyme N6-(lipoyl)lysine  (intracellular)
   Genes: Thivi_3855 or Thivi_0001 or Thivi_3404 or Thivi_3854
   KEGG R03316

4. R03270, EC 1.2.4.1
   H(+) + [Dihydrolipoyllysine-residue acetyltransferase] S-acetyldihydrolipoyllysine + Thiamine diphosphate <=> 2-Hydroxyethyl-ThPP + Enzyme N6-(lipoyl)lysine  (intracellular)
   Genes: Thivi_3407 or Thivi_0001 or Thivi_3404 or Thivi_3406
   KEGG R03270

5. pyruvate:thiamin diphosphate acetaldehydetransferase (decarboxylating), EC 1.2.4.1, 2.2.1.6, 4.1.1.1
   H(+) + H(+) + pyruvate + Thiamine diphosphate <=> CO(2) + 2-Hydroxyethyl-ThPP  (intracellular)
   Genes: Thivi_3407 or Thivi_1003 or Thivi_1004 or Thivi_0001 or Thivi_3404 or Thivi_3406
   KEGG R00014

6. GTP:oxaloacetate carboxy-lyase (adding GTP;phosphoenolpyruvate-forming), EC 4.1.1.32
   H(+) + oxaloacetate + GTP <=> CO(2) + GDP(2-) + phosphoenolpyruvate  (intracellular)
   Genes: Thivi_0237 or Thivi_2806
   KEGG R00431

7. ITP:oxaloacetate carboxy-lyase (adding ITP; phosphoenolpyruvate-forming), EC 4.1.1.32, 4.1.1.49
   H(+) + CO(2) + phosphoenolpyruvate + IDP <=> ITP(3-) + oxaloacetate  (intracellular)
   Genes: Thivi_0237 or Thivi_2806
   KEGG R00726

8. Succinate:CoA ligase (IDP-forming), EC 6.2.1.4
   H(+) + phosphate + IDP + succinyl-CoA(5-) <=> CoA + succinate(2-) + ITP(3-)  (intracellular)
   Genes: Thivi_3357 or Thivi_3358
   KEGG R00727

9. Succinate:CoA ligase (ADP-forming), EC 6.2.1.4, 6.2.1.5
   ADP + phosphate + succinyl-CoA(5-) <=> CoA + succinate(2-) + ATP  (intracellular)
   Genes: Thivi_3357 or Thivi_3358
   KEGG R00405

10. Succinate:CoA ligase (GDP-forming), EC 6.2.1.4
   H(+) + CoA + succinate(2-) + GTP <=> GDP(2-) + phosphate + succinyl-CoA(5-)  (intracellular)
   Genes: Thivi_3357 or Thivi_3358
   KEGG R00432

11. succinyl-CoA:enzyme N6-(dihydrolipoyl)lysine S-succinyltransferase, EC 2.3.1.61
   dihydrolipoylprotein + succinyl-CoA(5-) <=> CoA + [Dihydrolipoyllysine-residue succinyltransferase] S-succinyldihydrolipoyllysine  (intracellular)
   Genes: Thivi_3854 or Thivi_0001 or Thivi_3404 or Thivi_3855
   KEGG R02570

12. 2-oxoglutarate:ferredoxin oxidoreductase (decarboxylating), EC 1.2.7.3
   2 H(+) + CO(2) + 2 reduced ferredoxin + succinyl-CoA(5-) <=> CoA + 2 oxidized ferredoxin + 2-oxoglutarate  (intracellular)
   Genes: Thivi_0001 or Thivi_3404 or Thivi_3854 or Thivi_3855
   KEGG R01197

13. Isocitrate:NAD+ oxidoreductase (decarboxylating), EC 1.1.1.286, 1.1.1.41
   NAD(+) + isocitrate(3-) <=> NADH(2-) + CO(2) + 2-oxoglutarate  (intracellular)
   Genes: Thivi_4572
   KEGG R00709

14. pyruvate:ferredoxin 2-oxidoreductase (CoA-acetylating), EC 1.2.7.-, 1.2.7.1
   H(+) + CO(2) + reduced ferredoxin + acetyl-CoA(4-) <=> CoA + oxidized ferredoxin + pyruvate  (intracellular)
   Genes: Thivi_0001 or Thivi_3404 or Thivi_3406 or Thivi_3407 or Thivi_3180 or Thivi_3813
   KEGG R01196

15. Pyruvate:carbon-dioxide ligase (ADP-forming), EC 6.4.1.1
   pyruvate + ATP + bicarbonate <=> H(+) + oxaloacetate + ADP + phosphate  (intracellular)
   Genes: Thivi_0052 or Thivi_2497 or Thivi_2498 or Thivi_2499
   KEGG R00344

16. acetyl-CoA:oxaloacetate C-acetyltransferase (thioester-hydrolysing), EC 2.3.3.1, 2.3.3.3, 4.1.3.7
   H2O + acetyl-CoA(4-) + oxaloacetate <=> H(+) + CoA + citrate  (intracellular)
   Genes: Thivi_0521 or Thivi_2850
   KEGG R00351

17. citrate hydro-lyase (cis-aconitate-forming), EC 4.2.1.3, 4.2.1.4
   H2O + cis-aconitate(3-) <=> citrate  (intracellular)
   Genes: Thivi_1892
   KEGG R01325

18. acetyl-CoA:oxaloacetate C-acetyltransferase [(pro-S)-carboxymethyl-forming, ADP-phosphorylating], EC 2.3.3.8, 4.1.3.6
   CoA + citrate + ATP <=> acetyl-CoA(4-) + oxaloacetate + ADP + phosphate  (intracellular)
   Genes: Thivi_0521 or Thivi_2850
   KEGG R00352

19. acetyl-CoA:enzyme N6-(dihydrolipoyl)lysine S-acetyltransferase, EC 2.3.1.12
   dihydrolipoylprotein + acetyl-CoA(4-) <=> CoA + [Dihydrolipoyllysine-residue acetyltransferase] S-acetyldihydrolipoyllysine  (intracellular)
   Genes: Thivi_3406 or Thivi_0001 or Thivi_3404 or Thivi_3407
   KEGG R02569

20. ATP:oxaloacetate carboxy-lyase (transphosphorylating;phosphoenolpyruvate-forming), EC 4.1.1.49
   CO(2) + ADP + phosphoenolpyruvate <=> ATP + oxaloacetate  (intracellular)
   Genes: Thivi_0237 or Thivi_2806
   KEGG R00341

21. enzyme N6-(dihydrolipoyl)lysine:NAD+ oxidoreductase, EC 1.8.1.4
   H(+) + NADH(2-) + Enzyme N6-(lipoyl)lysine <=> dihydrolipoylprotein + NAD(+)  (intracellular)
   Genes: Thivi_0001 or Thivi_3404 or Thivi_3854 or Thivi_3855 or Thivi_3406 or Thivi_3407
   KEGG R07618

22. Succinate:ubiquinone oxidoreductase, EC 1.3.5.1
   succinate(2-) + Ubiquinone <=> Ubiquinol + fumarate(2-)  (intracellular)
   Genes: Thivi_2776 or Thivi_2777 or Thivi_2778 or Thivi_4347 or Thivi_4349 or Thivi_4350 or Thivi_4351
   KEGG R02164

23. (S)-malate hydro-lyase (fumarate-forming), EC 4.2.1.2
   H2O + fumarate(2-) <=> (S)-malate  (intracellular)
   Genes: Thivi_4525
   KEGG R01082

24. Isocitrate:NADP+ oxidoreductase, EC 1.1.1.42
   H(+) + oxalatosuccinate(3-) + NADPH <=> NADP(+) + isocitrate(3-)  (intracellular)
   Genes: Thivi_4572
   KEGG R01899

25. isocitrate hydro-lyase (cis-aconitate-forming), EC 4.2.1.3
   H2O + cis-aconitate(3-) <=> isocitrate(3-)  (intracellular)
   Genes: Thivi_1892
   KEGG R01900

Subsystem: Citrate cycle (TCA cycle)